Reactions with no subsystem in Escherichia coli (genome 562.13755) (part 1 of 4)
Subsystem of BiGGr 562_13755, a genome-scale metabolic model of Escherichia coli (genome 562.13755). It holds 579 reactions and 250 genes.

reaction | equation | compartment | EC | gene rule | PMID
Glycogen synthase (ADPGlc) | ADP alpha-D-glucoside(2-) => ADP(3-) + Glycogen + hydron | cytosol | - | LKEBDBAN_02833 | -
Glycogen phosphorylase | Glycogen + phosphate => D-glucopyranose 1-phosphate(2-) | cytosol | - | LKEBDBAN_02832 or LKEBDBAN_02819 | -
Maltodextrin phosphorylase (maltoheptaose) | Maltoheptaose + phosphate <=> D-glucopyranose 1-phosphate(2-) + Maltohexaose | cytosol | - | LKEBDBAN_02819 | -
Maltodextrin phosphorylase (maltohexaose) | Maltohexaose + phosphate <=> D-glucopyranose 1-phosphate(2-) + Maltopentaose | cytosol | - | LKEBDBAN_02819 | -
Maltodextrin glucosidase (maltopentaose) | H2O + Maltopentaose => D-glucopyranose + Maltotetraose | cytosol | - | LKEBDBAN_04239 | -
Maltodextrin glucosidase (maltotetraose) | H2O + Maltotetraose => D-glucopyranose + Maltotriose | cytosol | - | LKEBDBAN_04239 | -
Maltodextrin glucosidase (maltotriose) | H2O + Maltotriose => D-glucopyranose + maltose | cytosol | - | LKEBDBAN_04239 | -
Amylomaltase (maltopentaose) | maltose + Maltopentaose => D-glucopyranose + Maltohexaose | cytosol | - | LKEBDBAN_02818 | -
Maltodextrin glucosidase (maltohexaose) | H2O + Maltohexaose => D-glucopyranose + Maltopentaose | cytosol | - | LKEBDBAN_04239 | -
Maltodextrin phosphorylase (maltopentaose) | Maltopentaose + phosphate <=> D-glucopyranose 1-phosphate(2-) + Maltotetraose | cytosol | - | LKEBDBAN_02819 | -
Amylomaltase (maltotetraose) | maltose + Maltotetraose => D-glucopyranose + Maltopentaose | cytosol | - | LKEBDBAN_02818 | -
Amylomaltase (maltohexaose) | maltose + Maltohexaose => D-glucopyranose + Maltoheptaose | cytosol | - | LKEBDBAN_02818 | -
Maltodextrin glucosidase (maltoheptaose) | H2O + Maltoheptaose => D-glucopyranose + Maltohexaose | cytosol | - | LKEBDBAN_04239 | -
Amylomaltase (maltotriose) | maltose + Maltotriose => D-glucopyranose + Maltotetraose | cytosol | - | LKEBDBAN_02818 | -
1,4-alpha-glucan branching enzyme (glycogen -> bglycogen) | Glycogen => Branching glycogen | cytosol | - | LKEBDBAN_02836 | -
Glycogen phosphorylase | Branching glycogen + phosphate => D-glucopyranose 1-phosphate(2-) | cytosol | - | LKEBDBAN_02819 or LKEBDBAN_02832 | -
1,4-alpha-glucan branching enzyme (glycogen -> bglycogen) | Branching glycogen => Glycogen | cytosol | - | LKEBDBAN_02835 | -
Biomass reaction | 0.000223 (6R)-10-formyltetrahydrofolate(2-) [cytosol] + 0.000223 2-demethylmenaquinol-8 [cytosol] + 2.5e-05 di-mu-sulfido-diiron(2+) [cytosol] + 0.000248 tetra-mu3-sulfido-tetrairon(2+) [cytosol] + 0.000223 5-Methyltetrahydrofolate [cytosol] + 0.000279 acetyl-CoA(4-) [cytosol] + 0.000223 cobamamide [cytosol] + 0.499149 L-alanine [cytosol] + 0.000223 (S)-S-adenosyl-L-methionine [cytosol] + 0.28742 L-argininium(1+) [cytosol] + 0.234232 L-asparagine [cytosol] + 0.234232 L-aspartate(1-) [cytosol] + 75.5522 ATP(4-) [cytosol] + 2e-06 biotinate [cytosol] + 0.004952 calcium(2+) [cytosol] + 0.000223 chorismate(2-) [cytosol] + 0.004952 chloride [cytosol] + 0.002944 Cardiolipin (tetrahexadecanoyl, n-C16:0) [periplasm] + 0.00229 Cardiolipin (tetrahexadec-9-enoyl, n-C16:1) [periplasm] + 0.00118 Cardiolipin (tetraoctadec-11-enoyl, n-C18:1) [periplasm] + 0.000168 coenzyme A(4-) [cytosol] + 2.4e-05 cobalt(2+) [cytosol] + 0.008151 Core oligosaccharide lipid A [extracellular space] + 0.129799 CTP(4-) [cytosol] + 0.000674 copper(2+) [cytosol] + 0.088988 L-cysteine zwitterion [cytosol] + 0.024805 dATP(4-) [cytosol] + 0.025612 dCTP(4-) [cytosol] + 0.025612 dGTP(4-) [cytosol] + 0.024805 dTTP(4-) [cytosol] + 0.000223 enterobactin [cytosol] + 0.000223 FAD [cytosol] + 0.006388 iron(2+) [cytosol] + 0.007428 iron(3+) [cytosol] + 0.255712 L-glutamine [cytosol] + 0.255712 L-glutamate(1-) [cytosol] + 0.595297 glycine [cytosol] + 0.154187 Glycogen [cytosol] + 0.000223 glutathionate(1-) [cytosol] + 0.209121 GTP(4-) [cytosol] + 70.0288 H2O [cytosol] + 0.000223 ferroheme o(2-) [cytosol] + 0.092056 L-histidine zwitterion [cytosol] + 0.282306 L-isoleucine zwitterion [cytosol] + 0.18569 potassium(1+) [cytosol] + 0.437778 L-leucine zwitterion [cytosol] + 3e-06 Lipoate (protein bound) [cytosol] + 0.333448 L-lysinium(1+) [cytosol] + 3.1e-05 malonyl-CoA(5-) [cytosol] + 0.149336 L-methionine [cytosol] + 0.008253 magnesium(2+) [cytosol] + 0.000223 (6R)-5,10-methylenetetrahydrofolate(2-) [cytosol] + 0.000658 manganese(2+) [cytosol] + 7e-06 molybdate [cytosol] + 7e-06 Molybdopterin cytosine dinucleotide [cytosol] + 7e-06 Molybdopterin guanine dinucleotide [cytosol] + 0.000223 menaquinol-8 [cytosol] + 0.001345 Two linked disacharide tripeptide murein units (uncrosslinked, middle of chain) [periplasm] + 0.000605 Two disacharide linked murein units, tripeptide crosslinked tetrapeptide (A2pm->D-ala) (middle of chain) [periplasm] + 0.005381 Two linked disacharide tetrapeptide murein units (uncrosslinked, middle of chain) [periplasm] + 0.005448 Two disacharide linked murein units, tetrapeptide corsslinked tetrapeptide (A2pm->D-ala) (middle of chain) [periplasm] + 0.000673 Three disacharide linked murein units (tetrapeptide crosslinked tetrapeptide (A2pm->D-ala) & tetrapeptide corsslinked tetrapeptide (A2pm->D-ala)) (middle of chain) [periplasm] + 0.001787 NAD(1-) [cytosol] + 4.5e-05 NADH(2-) [cytosol] + 0.000112 NADP(3-) [cytosol] + 0.000335 NADPH(4-) [cytosol] + 0.012379 ammonium [cytosol] + 0.000307 nickel(2+) [cytosol] + 0.044164 1,2-dihexadecanoyl-sn-glycero-3-phosphoethanolamine zwitterion [periplasm] + 0.03435 Phosphatidylethanolamine (dihexadec-9enoyl, n-C16:1) [periplasm] + 0.017704 Phosphatidylethanolamine (dioctadec-11-enoyl, n-C18:1) [periplasm] + 0.010599 Phosphatidylglycerol (dihexadecanoyl, n-C16:0) [periplasm] + 0.008244 Phosphatidylglycerol (dihexadec-9-enoyl, n-C16:1) [periplasm] + 0.004249 Phosphatidylglycerol (dioctadec-11-enoyl, n-C18:1) [periplasm] + 0.180021 L-phenylalanine zwitterion [cytosol] + 0.000223 ferroheme b(2-) [cytosol] + 0.214798 L-proline [cytosol] + 0.03327 1,4-butanediammonium [cytosol] + 0.000223 pyridoxal 5'-phosphate(2-) [cytosol] + 0.000223 ubiquinol-8 [cytosol] + 0.000223 riboflavin [cytosol] + 0.209684 L-serine [cytosol] + 0.000223 siroheme(8-) [cytosol] + 0.004126 sulfate [cytosol] + 0.006744 spermidine(3+) [cytosol] + 9.8e-05 succinyl-CoA(5-) [cytosol] + 0.000223 (6S)-5,6,7,8-tetrahydrofolate(2-) [cytosol] + 0.000223 thiamine(1+) diphosphate(3-) [cytosol] + 0.246506 L-threonine zwitterion [cytosol] + 0.055234 L-tryptophan zwitterion [cytosol] + 0.133993 L-tyrosine [cytosol] + 5.5e-05 ditrans,polycis-undecaprenyl diphosphate(3-) [cytosol] + 0.140101 UTP(4-) [cytosol] + 0.411184 L-valine zwitterion [cytosol] + 0.000324 zinc(2+) [cytosol] => 75.3772 ADP(3-) [cytosol] + 75.3772 hydron [cytosol] + 75.3732 phosphate [cytosol] + 0.749831 diphosphate(3-) [cytosol] | several | - | - | -
Ribonucleoside-diphosphate reductase (ADP) | ADP(3-) + Reduced thioredoxin => dADP(3-) + H2O + Oxidized thioredoxin | cytosol | - | (LKEBDBAN_01936 and LKEBDBAN_01610 and LKEBDBAN_01611) or (LKEBDBAN_03216 and LKEBDBAN_01610 and LKEBDBAN_01611) | -
Thioredoxin reductase (NADPH) | hydron + NADPH(4-) + Oxidized thioredoxin => NADP(3-) + Reduced thioredoxin | cytosol | - | (LKEBDBAN_00245 and LKEBDBAN_03216) or (LKEBDBAN_01936 and LKEBDBAN_00245) | -
Ribonucleoside-diphosphate reductase (CDP) | CDP(3-) + Reduced thioredoxin => dCDP(3-) + H2O + Oxidized thioredoxin | cytosol | - | (LKEBDBAN_03216 and LKEBDBAN_01610 and LKEBDBAN_01611) or (LKEBDBAN_01936 and LKEBDBAN_01610 and LKEBDBAN_01611) | -
Ribonucleoside-diphosphate reductase (UDP) | Reduced thioredoxin + UDP(3-) => dUDP(3-) + H2O + Oxidized thioredoxin | cytosol | - | (LKEBDBAN_03216 and LKEBDBAN_01610 and LKEBDBAN_01611) or (LKEBDBAN_01610 and LKEBDBAN_01611 and LKEBDBAN_01936) | -
Phosphoadenylyl-sulfate reductase (thioredoxin) | 3'-phosphonato-5'-adenylyl sulfate(4-) + Reduced thioredoxin => 2 hydron + adenosine 3',5'-bismonophosphate(4-) + sulfite + Oxidized thioredoxin | cytosol | - | (LKEBDBAN_01936 and LKEBDBAN_02158) or (LKEBDBAN_03216 and LKEBDBAN_02158) | -
FMN adenylyltransferase | ATP(4-) + FMN + hydron => FAD + diphosphate(3-) | cytosol | - | LKEBDBAN_03874 | -
Glutamyl-tRNA reductase | L-Glutamyl-tRNA(Glu) + hydron + NADPH(4-) => (S)-4-amino-5-oxopentanoic acid + NADP(3-) + TRNA (Glu) | cytosol | - | LKEBDBAN_00585 | -
Glutamyl-tRNA synthetase | ATP(4-) + L-glutamate(1-) + TRNA (Glu) => adenosine 5'-monophosphate(2-) + L-Glutamyl-tRNA(Glu) + diphosphate(3-) | cytosol | - | LKEBDBAN_01755 | -
glutamate dehydrogenase (NADP) | L-glutamate(1-) + H2O + NADP(3-) <=> 2-oxoglutarate(2-) + hydron + NADPH(4-) + ammonium | cytosol | - | LKEBDBAN_01095 or (LKEBDBAN_02633 and LKEBDBAN_02632) | -
Beta-ketoacyl-ACP synthase | Acetyl-ACP + hydron + Malonyl-[acyl-carrier protein] => Acyl carrier protein + Acetoacetyl-ACP + CO2 | cytosol | - | LKEBDBAN_01693 or LKEBDBAN_00449 | -
Acyl-[acyl-carrier-protein] synthetase (n-C14:0) | Acyl carrier protein + ATP(4-) + tetradecanoate => adenosine 5'-monophosphate(2-) + Myristoyl-ACP (n-C14:0ACP) + diphosphate(3-) | cytosol | - | LKEBDBAN_00448 and LKEBDBAN_02225 | -
Endotoxin Synthesis (myristoyl transferase) | KDO(2)-lipid IV(A) with laurate + Myristoyl-ACP (n-C14:0ACP) => Acyl carrier protein + (Kdo)2-lipid A(6-) (E. coli) | cytosol | - | LKEBDBAN_01185 | -
Malonyl-CoA-ACP transacylase | Acyl carrier protein + malonyl-CoA(5-) <=> coenzyme A(4-) + Malonyl-[acyl-carrier protein] | cytosol | - | LKEBDBAN_00448 and LKEBDBAN_00446 | -
Malonyl-ACP decarboxylase | hydron + Malonyl-[acyl-carrier protein] => Acetyl-ACP + CO2 | cytosol | - | LKEBDBAN_01693 | -
Acetyl-CoA ACP transacylase | Acyl carrier protein + acetyl-CoA(4-) <=> Acetyl-ACP + coenzyme A(4-) | cytosol | - | LKEBDBAN_00448 and LKEBDBAN_00445 | -
Acyl-carrier protein synthase | Apoprotein + coenzyme A(4-) => Acyl carrier protein + hydron + adenosine 3',5'-bismonophosphate(4-) | cytosol | - | LKEBDBAN_01917 or LKEBDBAN_02879 | -
Acyl-[acyl-carrier-protein] synthetase  (n-C14:1) | Acyl carrier protein + ATP(4-) + myristoleate => adenosine 5'-monophosphate(2-) + diphosphate(3-) + Cis-tetradec-7-enoyl-[acyl-carrier protein] (n-C14:1) | cytosol | - | LKEBDBAN_00448 and LKEBDBAN_02225 | -
3-oxoacyl-[acyl-carrier-protein] synthase (n-C16:1) | hydron + Malonyl-[acyl-carrier protein] + Cis-tetradec-7-enoyl-[acyl-carrier protein] (n-C14:1) => 3-oxo-cis-palm-9-eoyl-[acyl-carrier protein] + Acyl carrier protein + CO2 | cytosol | - | LKEBDBAN_01693 | -
3-oxoacyl-[acyl-carrier-protein] reductase (n-C16:1) | 3-oxo-cis-palm-9-eoyl-[acyl-carrier protein] + hydron + NADPH(4-) => (R)-3-hydroxy-cis-palm-9-eoyl-[acyl-carrier protein] + NADP(3-) | cytosol | - | LKEBDBAN_00447 | -
3-hydroxyacyl-[acyl-carrier-protein] dehydratase (n-C16:1) | (R)-3-hydroxy-cis-palm-9-eoyl-[acyl-carrier protein] => H2O + Trans-3-cis-9-palmitoleoyl-[acyl-carrier protein] | cytosol | - | LKEBDBAN_00313 or LKEBDBAN_04026 | -
Enoyl-[acyl-carrier-protein] reductase (NADH) (n-C16:1) | hydron + NADH(2-) + Trans-3-cis-9-palmitoleoyl-[acyl-carrier protein] => Cis-hexadec-9-enoyl-[acyl-carrier protein] (n-C16:1) + NAD(1-) | cytosol | - | LKEBDBAN_00666 | -
Endotoxin Synthesis (palmitoleoyl ACP) | Cis-hexadec-9-enoyl-[acyl-carrier protein] (n-C16:1) + (KDO)2-lipid IVA(6-) => Acyl carrier protein + KDO(2)-lipid IV(A) with palmitoleoyl | cytosol | - | LKEBDBAN_01735 | -
Acyl-[acyl-carrier-protein] synthetase  (n-C16:0) | Acyl carrier protein + ATP(4-) + hexadecanoate => adenosine 5'-monophosphate(2-) + Palmitoyl-ACP (n-C16:0ACP) + diphosphate(3-) | cytosol | - | LKEBDBAN_00448 and LKEBDBAN_02225 | -
Glycerol-3-phosphate acyltransferase (C16:0) | sn-glycerol 3-phosphate(2-) + Palmitoyl-ACP (n-C16:0ACP) => 1-palmitoyl-sn-glycerol 3-phosphate(2-) + Acyl carrier protein | cytosol | - | LKEBDBAN_00448 and LKEBDBAN_03505 | -
1-hexadecanoyl-sn-glycerol 3-phosphate O-acyltransferase (n-C16:0) | 1-palmitoyl-sn-glycerol 3-phosphate(2-) + Palmitoyl-ACP (n-C16:0ACP) => Acyl carrier protein + 1,2-dihexadecanoyl-sn-glycerol-3-phosphate(2-) | cytosol | - | LKEBDBAN_02433 | -
Acyl-[acyl-carrier-protein] synthetase  (n-C16:1) | Acyl carrier protein + ATP(4-) + palmitoleate => adenosine 5'-monophosphate(2-) + Cis-hexadec-9-enoyl-[acyl-carrier protein] (n-C16:1) + diphosphate(3-) | cytosol | - | LKEBDBAN_02225 and LKEBDBAN_00448 | -
3-oxoacyl-[acyl-carrier-protein] synthase (n-C18:1) | hydron + Cis-hexadec-9-enoyl-[acyl-carrier protein] (n-C16:1) + Malonyl-[acyl-carrier protein] => 3-oxo-cis-vacc-11-enoyl-[acyl-carrier protein] + Acyl carrier protein + CO2 | cytosol | - | LKEBDBAN_00449 | -
3-oxoacyl-[acyl-carrier-protein] reductase (n-C18:1) | 3-oxo-cis-vacc-11-enoyl-[acyl-carrier protein] + hydron + NADPH(4-) => (R)-3-hydroxy-cis-vacc-11-enoyl-[acyl-carrier protein] + NADP(3-) | cytosol | - | LKEBDBAN_00447 | -
3-hydroxyacyl-[acyl-carrier-protein] dehydratase (n-C18:1) | (R)-3-hydroxy-cis-vacc-11-enoyl-[acyl-carrier protein] => H2O + Trans-3-cis-11-vacceoyl-[acyl-carrier protein] | cytosol | - | LKEBDBAN_00313 or LKEBDBAN_04026 | -
Enoyl-[acyl-carrier-protein] reductase (NADH) (n-C18:1) | hydron + NADH(2-) + Trans-3-cis-11-vacceoyl-[acyl-carrier protein] => NAD(1-) + Cis-octadec-11-enoyl-[acyl-carrier protein] (n-C18:1) | cytosol | - | LKEBDBAN_00666 | -
Glycerol-3-phosphate acyltransferase (C18:1) | sn-glycerol 3-phosphate(2-) + Cis-octadec-11-enoyl-[acyl-carrier protein] (n-C18:1) => 1-octadec-11-enoyl-sn-glycerol 3-phosphate + Acyl carrier protein | cytosol | - | LKEBDBAN_00448 and LKEBDBAN_03505 | -
1-octadec-7-enoyl-sn-glycerol 3-phosphate O-acyltransferase (n-C18:1) | 1-octadec-11-enoyl-sn-glycerol 3-phosphate + Cis-octadec-11-enoyl-[acyl-carrier protein] (n-C18:1) => Acyl carrier protein + 1,2-dioctadec-11-enoyl-sn-glycerol 3-phosphate | cytosol | - | LKEBDBAN_02433 | -
UDP-N-acetylglucosamine acyltransferase | (R)-3-Hydroxytetradecanoyl-[acyl-carrier protein] + UDP-N-acetyl-alpha-D-glucosamine(2-) <=> Acyl carrier protein + UDP-3-O-[(3R)-3-hydroxytetradecanoyl]-N-acetylglucosamine(2-) | cytosol | - | LKEBDBAN_00448 and LKEBDBAN_04027 | -
Acyl-[acyl-carrier-protein] synthetase  (n-C18:1) | Acyl carrier protein + ATP(4-) + oleate => adenosine 5'-monophosphate(2-) + Cis-octadec-11-enoyl-[acyl-carrier protein] (n-C18:1) + diphosphate(3-) | cytosol | - | LKEBDBAN_00448 and LKEBDBAN_02225 | -
Acyl-(acyl carrier protein):phosphate acyltransferase (C18:1) | hydron + Cis-octadec-11-enoyl-[acyl-carrier protein] (n-C18:1) + phosphate => Acyl carrier protein + Octadecanoyl-phosphate (n-C18:1) | cytosol | - | LKEBDBAN_00448 and LKEBDBAN_00444 | -
Acyl-[acyl-carrier-protein] synthetase  (n-C10:0) | Acyl carrier protein + ATP(4-) + decanoate => adenosine 5'-monophosphate(2-) + Decanoyl-ACP (n-C10:0ACP) + diphosphate(3-) | cytosol | - | LKEBDBAN_00448 and LKEBDBAN_02225 | -
3-oxoacyl-[acyl-carrier-protein] synthase (n-C12:0) | Decanoyl-ACP (n-C10:0ACP) + hydron + Malonyl-[acyl-carrier protein] => 3-Oxododecanoyl-[acyl-carrier protein] + Acyl carrier protein + CO2 | cytosol | - | LKEBDBAN_00449 or LKEBDBAN_01693 | -
3-oxoacyl-[acyl-carrier-protein] reductase (n-C12:0) | 3-Oxododecanoyl-[acyl-carrier protein] + hydron + NADPH(4-) <=> (R)-3-Hydroxydodecanoyl-[acyl-carrier protein] + NADP(3-) | cytosol | - | LKEBDBAN_00447 | -
3-hydroxyacyl-[acyl-carrier-protein] dehydratase (n-C12:0) | (R)-3-Hydroxydodecanoyl-[acyl-carrier protein] => H2O + Trans-Dodec-2-enoyl-[acyl-carrier protein] | cytosol | - | LKEBDBAN_04026 or LKEBDBAN_00313 | -
Enoyl-[acyl-carrier-protein] reductase (NADPH) (n-C12:0) | hydron + NADPH(4-) + Trans-Dodec-2-enoyl-[acyl-carrier protein] => Dodecanoyl-ACP (n-C12:0ACP) + NADP(3-) | cytosol | - | LKEBDBAN_00666 | -
Endotoxin Synthesis (lauroyl transferase) | Dodecanoyl-ACP (n-C12:0ACP) + (KDO)2-lipid IVA(6-) => Acyl carrier protein + KDO(2)-lipid IV(A) with laurate | cytosol | - | LKEBDBAN_00409 | -
Acyl-[acyl-carrier-protein] synthetase  (n-C8:0) | Acyl carrier protein + ATP(4-) + octanoate => adenosine 5'-monophosphate(2-) + Octanoyl-ACP (n-C8:0ACP) + diphosphate(3-) | cytosol | - | LKEBDBAN_00448 and LKEBDBAN_02225 | -
3-oxoacyl-[acyl-carrier-protein] synthase (n-C10:0) | hydron + Malonyl-[acyl-carrier protein] + Octanoyl-ACP (n-C8:0ACP) => 3-Oxodecanoyl-[acyl-carrier protein] + Acyl carrier protein + CO2 | cytosol | - | LKEBDBAN_01693 or LKEBDBAN_00449 | -
3-oxoacyl-[acyl-carrier-protein] reductase (n-C10:0) | 3-Oxodecanoyl-[acyl-carrier protein] + hydron + NADPH(4-) <=> (R)-3-Hydroxydecanoyl-[acyl-carrier protein] + NADP(3-) | cytosol | - | LKEBDBAN_00447 | -
3-hydroxyacyl-[acyl-carrier-protein] dehydratase (n-C10:0) | (R)-3-Hydroxydecanoyl-[acyl-carrier protein] => H2O + Trans-Dec-2-enoyl-[acyl-carrier protein] | cytosol | - | LKEBDBAN_00313 or LKEBDBAN_04026 | -
Trans-2-decenoyl-ACP isomerase | Trans-Dec-2-enoyl-[acyl-carrier protein] <=> Cis-dec-3-enoyl-[acyl-carrier protein] (n-C10:1) | cytosol | - | LKEBDBAN_00313 | -
3-oxoacyl-[acyl-carrier-protein] synthase (n-C12:1) | Cis-dec-3-enoyl-[acyl-carrier protein] (n-C10:1) + hydron + Malonyl-[acyl-carrier protein] => 3-oxo-cis-dodec-5-enoyl-[acyl-carrier protein] + Acyl carrier protein + CO2 | cytosol | - | LKEBDBAN_01693 | -
3-oxoacyl-[acyl-carrier-protein] reductase (n-C12:1) | 3-oxo-cis-dodec-5-enoyl-[acyl-carrier protein] + hydron + NADPH(4-) => (R)-3-hydroxy-cis-dodec-5-enoyl-[acyl-carrier protein] + NADP(3-) | cytosol | - | LKEBDBAN_00447 | -
3-hydroxyacyl-[acyl-carrier-protein] dehydratase (n-C12:1) | (R)-3-hydroxy-cis-dodec-5-enoyl-[acyl-carrier protein] => H2O + Trans-3-cis-5-dodecenoyl-[acyl-carrier protein] | cytosol | - | LKEBDBAN_00313 or LKEBDBAN_04026 | -
Enoyl-[acyl-carrier-protein] reductase (NADPH) (n-C12:1) | hydron + NADPH(4-) + Trans-3-cis-5-dodecenoyl-[acyl-carrier protein] => Cis-dodec-5-enoyl-[acyl-carrier protein] (n-C12:1) + NADP(3-) | cytosol | - | LKEBDBAN_00666 | -
3-oxoacyl-[acyl-carrier-protein] synthase (n-C14:1) | Cis-dodec-5-enoyl-[acyl-carrier protein] (n-C12:1) + hydron + Malonyl-[acyl-carrier protein] => 3-oxo-cis-myristol-7-eoyl-[acyl-carrier protein] + Acyl carrier protein + CO2 | cytosol | - | LKEBDBAN_01693 | -
3-oxoacyl-[acyl-carrier-protein] reductase (n-C14:1) | 3-oxo-cis-myristol-7-eoyl-[acyl-carrier protein] + hydron + NADPH(4-) => (R)-3-hydroxy-cis-myristol-7-eoyl-[acyl-carrier protein] + NADP(3-) | cytosol | - | LKEBDBAN_00447 | -
3-hydroxyacyl-[acyl-carrier-protein] dehydratase (n-C14:1) | (R)-3-hydroxy-cis-myristol-7-eoyl-[acyl-carrier protein] => H2O + Trans-3-cis-7-myristoleoyl-[acyl-carrier protein] | cytosol | - | LKEBDBAN_00313 or LKEBDBAN_04026 | -
Enoyl-[acyl-carrier-protein] reductase (NADPH) (n-C14:1) | hydron + NADPH(4-) + Trans-3-cis-7-myristoleoyl-[acyl-carrier protein] => NADP(3-) + Cis-tetradec-7-enoyl-[acyl-carrier protein] (n-C14:1) | cytosol | - | LKEBDBAN_00666 | -
Glycerol-3-phosphate acyltransferase (C14:1) | sn-glycerol 3-phosphate(2-) + Cis-tetradec-7-enoyl-[acyl-carrier protein] (n-C14:1) => 1-tetradec-7-enoyl-sn-glycerol 3-phosphate + Acyl carrier protein | cytosol | - | LKEBDBAN_00448 and LKEBDBAN_03505 | -
1-tetradec-7-enoyl-sn-glycerol 3-phosphate O-acyltransferase (n-C14:1) | 1-tetradec-7-enoyl-sn-glycerol 3-phosphate + Cis-tetradec-7-enoyl-[acyl-carrier protein] (n-C14:1) => Acyl carrier protein + 1,2-ditetradec-7-enoyl-sn-glycerol 3-phosphate | cytosol | - | LKEBDBAN_02433 | -
Acyl-[acyl-carrier-protein] synthetase  (n-C18:0) | Acyl carrier protein + ATP(4-) + octadecanoate => adenosine 5'-monophosphate(2-) + Octadecanoyl-ACP (n-C18:0ACP) + diphosphate(3-) | cytosol | - | LKEBDBAN_00448 and LKEBDBAN_02225 | -
Glycerol-3-phosphate acyltransferase (C18:0) | sn-glycerol 3-phosphate(2-) + Octadecanoyl-ACP (n-C18:0ACP) => 1-stearoyl-sn-glycero-3-phosphate(2-) + Acyl carrier protein | cytosol | - | LKEBDBAN_00448 and LKEBDBAN_03505 | -
1-octadecanoyl-sn-glycerol 3-phosphate O-acyltransferase (n-C18:0) | 1-stearoyl-sn-glycero-3-phosphate(2-) + Octadecanoyl-ACP (n-C18:0ACP) => Acyl carrier protein + 1,2-dioctadecanoyl-sn-glycerol 3-phosphate | cytosol | - | LKEBDBAN_02433 | -
Acyl-[acyl-carrier-protein] synthetase  (n-C12:0) | Acyl carrier protein + ATP(4-) + dodecanoate => adenosine 5'-monophosphate(2-) + Dodecanoyl-ACP (n-C12:0ACP) + diphosphate(3-) | cytosol | - | LKEBDBAN_00448 and LKEBDBAN_02225 | -
1-tetradecanoyl-sn-glycerol 3-phosphate O-acyltransferase (n-C12:0) | 1-lauroyl-sn-glycerol 3-phosphate(2-) + Dodecanoyl-ACP (n-C12:0ACP) => Acyl carrier protein + 1,2-didodecanoyl-sn-glycerol 3-phosphate | cytosol | - | LKEBDBAN_02433 | -
Phosphatidate phosphatase (n-C12:0) | H2O + 1,2-didodecanoyl-sn-glycerol 3-phosphate => 1,2-dilauroyl-sn-glycerol + phosphate | cytosol | - | LKEBDBAN_00655 | -
Diacylglycerol kinase (n-C12:0) | 1,2-dilauroyl-sn-glycerol + ATP(4-) => ADP(3-) + hydron + 1,2-didodecanoyl-sn-glycerol 3-phosphate | cytosol | - | LKEBDBAN_03506 | -
CDP-diacylglycerol synthetase (n-C12:0) | CTP(4-) + hydron + 1,2-didodecanoyl-sn-glycerol 3-phosphate => CDP-1,2-didodecanoylglycerol + diphosphate(3-) | cytosol | - | LKEBDBAN_00755 | -
Phosphatidylglycerol synthase (n-C12:0) | CDP-1,2-didodecanoylglycerol + sn-glycerol 3-phosphate(2-) => cytidine 5'-monophosphate(2-) + hydron + Phosphatidylglycerophosphate (didodecanoyl, n-C12:0) | cytosol | - | LKEBDBAN_01241 | -
Phosphatidylglycerol phosphate phosphatase (n-C14:0) | H2O + Phosphatidylglycerophosphate (didodecanoyl, n-C12:0) => Phosphatidylglycerol (didodecanoyl, n-C12:0) + phosphate | cytosol | - | LKEBDBAN_04254 or LKEBDBAN_00655 | -
Lysophospholipase L2 (acyltransferase, 2-acyl-glycerophosphoglycerol, n-C12:0) | 2-Acyl-sn-glycero-3-phosphoglycerol (n-C12:0) + Phosphatidylglycerol (didodecanoyl, n-C12:0) => Acyl phosphatidylglycerol (n-C12:0) + sn-glycero-3-phosphoglycerol(1-) | cytosol | - | LKEBDBAN_03264 | -
Lysophospholipase L2 (acyltransferase, 2-acyl-glycerophosphoethanolamine, n-C12:0) | 2-Acyl-sn-glycero-3-phosphoethanolamine (n-C12:0) + Phosphatidylglycerol (didodecanoyl, n-C12:0) => Acyl phosphatidylglycerol (n-C12:0) + glycerophosphatidylethanolamine | cytosol | - | LKEBDBAN_03264 | -
FAD reductase | FAD + hydron + NADH(2-) => FADH2(2-) + NAD(1-) | cytosol | - | LKEBDBAN_03281 | -
Fe(III) reduction | FADH2(2-) + 2 iron(3+) => FAD + 2 iron(2+) + 2 hydron | cytosol | - | LKEBDBAN_03281 | -
Sirohydrochlorin ferrochelatase | iron(2+) + Sirohydrochlorin => 3 hydron + siroheme(8-) | cytosol | - | LKEBDBAN_02769 | -
FMN reductase | FMN + hydron + NADPH(4-) => FMNH2(2-) + NADP(3-) | cytosol | - | LKEBDBAN_03281 or LKEBDBAN_00295 or (LKEBDBAN_02160 and LKEBDBAN_02159) | -
FMNH2-dependent monooxygenase | FMNH2(2-) + isethionate + dioxygen => FMN + (Z)-1,2-ethenediol + H2O + hydron + sulfite | cytosol | - | LKEBDBAN_00293 | -
Acid phosphatase (FMN) | FMN + H2O => phosphate + riboflavin | cytosol | - | LKEBDBAN_03251 or LKEBDBAN_04286 or LKEBDBAN_00144 | -
Riboflavin kinase | ATP(4-) + riboflavin => ADP(3-) + FMN + hydron | cytosol | - | LKEBDBAN_03874 | -
FMN reductase | FMN + hydron + NADH(2-) => FMNH2(2-) + NAD(1-) | cytosol | - | LKEBDBAN_00295 or LKEBDBAN_03281 | -
FMNH2-dependent monooxygenase (ethanesulfonate) | ethanesulfonate + FMNH2(2-) + dioxygen => acetaldehyde + FMN + H2O + hydron + sulfite | cytosol | - | LKEBDBAN_00293 | -
5,10-methylenetetrahydrofolate reductase (NADH) | 2 hydron + (6R)-5,10-methylenetetrahydrofolate(2-) + NADH(2-) => 5-Methyltetrahydrofolate + NAD(1-) | cytosol | - | LKEBDBAN_03395 | -
Methionine synthase | 5-Methyltetrahydrofolate + L-homocysteine zwitterion => hydron + L-methionine + (6S)-5,6,7,8-tetrahydrofolate(2-) | cytosol | - | LKEBDBAN_03478 or LKEBDBAN_03268 | -
Beta-ketoacyl-ACP synthase (2) | acetyl-CoA(4-) + hydron + Malonyl-[acyl-carrier protein] => Acetoacetyl-ACP + CO2 + coenzyme A(4-) | cytosol | - | LKEBDBAN_00445 | -
3-oxoacyl-[acyl-carrier-protein] reductase (n-C4:0) | Acetoacetyl-ACP + hydron + NADPH(4-) <=> (3R)-3-Hydroxyacyl-[acyl-carrier protein] + NADP(3-) | cytosol | - | LKEBDBAN_00447 | -
3-hydroxyacyl-[acyl-carrier-protein] dehydratase (n-C4:0) | (3R)-3-Hydroxyacyl-[acyl-carrier protein] => But-2-enoyl-[acyl-carrier protein] + H2O | cytosol | - | LKEBDBAN_00313 or LKEBDBAN_04026 | -
Enoyl-[acyl-carrier-protein] reductase (NADPH) (n-C4:0) | But-2-enoyl-[acyl-carrier protein] + hydron + NADPH(4-) => Butyryl-ACP (n-C4:0ACP) + NADP(3-) | cytosol | - | LKEBDBAN_00666 | -
3-oxoacyl-[acyl-carrier-protein] synthase (n-C6:0) | Butyryl-ACP (n-C4:0ACP) + hydron + Malonyl-[acyl-carrier protein] => 3-Oxohexanoyl-[acyl-carrier protein] + Acyl carrier protein + CO2 | cytosol | - | LKEBDBAN_00449 or LKEBDBAN_01693 | -
3-oxoacyl-[acyl-carrier-protein] reductase (n-C6:0) | 3-Oxohexanoyl-[acyl-carrier protein] + hydron + NADPH(4-) <=> (R)-3-Hydroxyhexanoyl-[acyl-carrier protein] + NADP(3-) | cytosol | - | LKEBDBAN_00447 | -
3-hydroxyacyl-[acyl-carrier-protein] dehydratase (n-C6:0) | (R)-3-Hydroxyhexanoyl-[acyl-carrier protein] => H2O + Trans-Hex-2-enoyl-[acyl-carrier protein] | cytosol | - | LKEBDBAN_00313 or LKEBDBAN_04026 | -
Enoyl-[acyl-carrier-protein] reductase (NADPH) (n-C6:0) | hydron + NADPH(4-) + Trans-Hex-2-enoyl-[acyl-carrier protein] => Hexanoyl-ACP (n-C6:0ACP) + NADP(3-) | cytosol | - | LKEBDBAN_00666 | -
3-oxoacyl-[acyl-carrier-protein] synthase (n-C8:0) | hydron + Hexanoyl-ACP (n-C6:0ACP) + Malonyl-[acyl-carrier protein] => 3-Oxooctanoyl-[acyl-carrier protein] + Acyl carrier protein + CO2 | cytosol | - | LKEBDBAN_01693 or LKEBDBAN_00449 | -
3-oxoacyl-[acyl-carrier-protein] reductase (n-C8:0) | 3-Oxooctanoyl-[acyl-carrier protein] + hydron + NADPH(4-) <=> (R)-3-Hydroxyoctanoyl-[acyl-carrier protein] + NADP(3-) | cytosol | - | LKEBDBAN_00447 | -
3-hydroxyacyl-[acyl-carrier-protein] dehydratase (n-C8:0) | (R)-3-Hydroxyoctanoyl-[acyl-carrier protein] => H2O + Trans-Oct-2-enoyl-[acyl-carrier protein] | cytosol | - | LKEBDBAN_00313 or LKEBDBAN_04026 | -
Enoyl-[acyl-carrier-protein] reductase (NADPH) (n-C8:0) | hydron + NADPH(4-) + Trans-Oct-2-enoyl-[acyl-carrier protein] => NADP(3-) + Octanoyl-ACP (n-C8:0ACP) | cytosol | - | LKEBDBAN_00666 | -
Fatty-acyl-ACP hydrolase | H2O + Octanoyl-ACP (n-C8:0ACP) => Acyl carrier protein + hydron + octanoate | cytosol | - | LKEBDBAN_04240 | -
CDP-diacylglycerol synthetase (n-C16:1) | CTP(4-) + hydron + 1,2-dihexadec-9-enoyl-sn-glycerol 3-phosphate => CDP-1,2-dihexadec-9-enoylglycerol + diphosphate(3-) | cytosol | - | LKEBDBAN_04021 | -
CDP-Diacylglycerol pyrophostatase (n-C16:1) | CDP-1,2-dihexadec-9-enoylglycerol + H2O => cytidine 5'-monophosphate(2-) + 2 hydron + 1,2-dihexadec-9-enoyl-sn-glycerol 3-phosphate | cytosol | - | LKEBDBAN_03368 | -
Phosphatidate phosphatase (n-C16:1) | H2O + 1,2-dihexadec-9-enoyl-sn-glycerol 3-phosphate => 1,2-di-palmitoleoyl-2-sn-glycerol + phosphate | cytosol | - | LKEBDBAN_00655 | -
Diacylglycerol kinase (n-C16:1) | 1,2-di-palmitoleoyl-2-sn-glycerol + ATP(4-) => ADP(3-) + hydron + 1,2-dihexadec-9-enoyl-sn-glycerol 3-phosphate | cytosol | - | LKEBDBAN_03506 | -
Ribonucleoside-diphosphate reductase (ADP) (glutaredoxin) | ADP(3-) + Glutaredoxin (reduced) => dADP(3-) + Glutaredoxin (oxidized) + H2O | cytosol | - | (LKEBDBAN_02068 and LKEBDBAN_02069 and LKEBDBAN_00419) or (LKEBDBAN_02068 and LKEBDBAN_02069 and LKEBDBAN_03028) or (LKEBDBAN_00189 and LKEBDBAN_02068 and LKEBDBAN_02069) or (LKEBDBAN_02068 and LKEBDBAN_02069 and LKEBDBAN_00986) | -
Glutaredoxin reductase | Glutaredoxin (oxidized) + 2 glutathionate(1-) => Glutaredoxin (reduced) + glutathione disulfide(2-) | cytosol | - | LKEBDBAN_00419 or LKEBDBAN_03028 or LKEBDBAN_00986 or LKEBDBAN_00189 | -
Ribonucleoside-diphosphate reductase (CDP) (glutaredoxin) | CDP(3-) + Glutaredoxin (reduced) => dCDP(3-) + Glutaredoxin (oxidized) + H2O | cytosol | - | (LKEBDBAN_00189 and LKEBDBAN_02068 and LKEBDBAN_02069) or (LKEBDBAN_02068 and LKEBDBAN_02069 and LKEBDBAN_03028) or (LKEBDBAN_02068 and LKEBDBAN_02069 and LKEBDBAN_00419) or (LKEBDBAN_02068 and LKEBDBAN_02069 and LKEBDBAN_00986) | -
Ribonucleoside-diphosphate reductase (UDP) (glutaredoxin) | Glutaredoxin (reduced) + UDP(3-) => dUDP(3-) + Glutaredoxin (oxidized) + H2O | cytosol | - | (LKEBDBAN_00189 and LKEBDBAN_02068 and LKEBDBAN_02069) or (LKEBDBAN_02068 and LKEBDBAN_02069 and LKEBDBAN_03028) or (LKEBDBAN_02068 and LKEBDBAN_02069 and LKEBDBAN_00986) or (LKEBDBAN_02068 and LKEBDBAN_02069 and LKEBDBAN_00419) | -
Phosphoadenylyl-sulfate reductase (glutaredoxin) | Glutaredoxin (reduced) + 3'-phosphonato-5'-adenylyl sulfate(4-) => Glutaredoxin (oxidized) + 2 hydron + adenosine 3',5'-bismonophosphate(4-) + sulfite | cytosol | - | (LKEBDBAN_03028 and LKEBDBAN_02158) or (LKEBDBAN_00189 and LKEBDBAN_02158) or (LKEBDBAN_00419 and LKEBDBAN_02158) or (LKEBDBAN_00986 and LKEBDBAN_02158) | -
CDP-diacylglycerol synthetase (n-C18:1) | CTP(4-) + hydron + 1,2-dioctadec-11-enoyl-sn-glycerol 3-phosphate => CDP-1,2-dioctadec-11-enoylglycerol + diphosphate(3-) | cytosol | - | LKEBDBAN_04021 | -
CDP-Diacylglycerol pyrophostatase (n-C18:1) | CDP-1,2-dioctadec-11-enoylglycerol + H2O => cytidine 5'-monophosphate(2-) + 2 hydron + 1,2-dioctadec-11-enoyl-sn-glycerol 3-phosphate | cytosol | - | LKEBDBAN_03368 | -
Phosphatidate phosphatase (n-C18:1) | H2O + 1,2-dioctadec-11-enoyl-sn-glycerol 3-phosphate => 1,2-di-[(11Z)-octadecenoyl]glycerol + phosphate | cytosol | - | LKEBDBAN_00655 | -
Diacylglycerol kinase (n-C18:1) | 1,2-di-[(11Z)-octadecenoyl]glycerol + ATP(4-) => ADP(3-) + hydron + 1,2-dioctadec-11-enoyl-sn-glycerol 3-phosphate | cytosol | - | LKEBDBAN_03506 | -
Enoyl-[acyl-carrier-protein] reductase (NADH) (n-C14:1) | hydron + NADH(2-) + Trans-3-cis-7-myristoleoyl-[acyl-carrier protein] => NAD(1-) + Cis-tetradec-7-enoyl-[acyl-carrier protein] (n-C14:1) | cytosol | - | LKEBDBAN_00666 | -
Fatty-acyl-ACP hydrolase | H2O + Cis-tetradec-7-enoyl-[acyl-carrier protein] (n-C14:1) => Acyl carrier protein + hydron + myristoleate | cytosol | - | LKEBDBAN_04240 | -
Enoyl-[acyl-carrier-protein] reductase (NADPH) (n-C18:1) | hydron + NADPH(4-) + Trans-3-cis-11-vacceoyl-[acyl-carrier protein] => NADP(3-) + Cis-octadec-11-enoyl-[acyl-carrier protein] (n-C18:1) | cytosol | - | LKEBDBAN_00666 | -
3-oxoacyl-[acyl-carrier-protein] reductase (n-C14:0) | 3-Oxotetradecanoyl-[acyl-carrier protein] + hydron + NADPH(4-) <=> (R)-3-Hydroxytetradecanoyl-[acyl-carrier protein] + NADP(3-) | cytosol | - | LKEBDBAN_00447 | -
UDP-3-O-(3-hydroxymyristoyl)glucosamine acyltransferase | (R)-3-Hydroxytetradecanoyl-[acyl-carrier protein] + UDP-3-O-[(3R)-3-hydroxytetradecanoyl]-alpha-D-glucosamine(1-) => Acyl carrier protein + hydron + UDP-2,3-bis(3-hydroxytetradecanoyl)glucosamine | cytosol | - | LKEBDBAN_04025 | -
UDP-sugar hydrolase | H2O + UDP-2,3-bis(3-hydroxytetradecanoyl)glucosamine => 2 hydron + lipid X(2-) + uridine 5'-monophosphate(2-) | cytosol | - | LKEBDBAN_04356 | -
CDP-diacylglycerol synthetase (n-C14:0) | CTP(4-) + hydron + 1,2-dimyrsitoylphosphatidate(2-) => CDP-1,2-ditetradecanoylglycerol + diphosphate(3-) | cytosol | - | LKEBDBAN_04021 | -
Phosphatidylserine syntase (n-C14:0) | CDP-1,2-ditetradecanoylglycerol + L-serine => cytidine 5'-monophosphate(2-) + hydron + Phosphatidylserine (ditetradecanoyl, n-C14:0) | cytosol | - | LKEBDBAN_01939 | -
Phosphatidylserine decarboxylase (n-C14:0) | hydron + Phosphatidylserine (ditetradecanoyl, n-C14:0) => CO2 + Phosphatidylethanolamine (ditetradecanoyl, n-C14:0) | cytosol | - | LKEBDBAN_03625 | -
CDP-diacylglycerol synthetase (n-C18:0) | CTP(4-) + hydron + 1,2-dioctadecanoyl-sn-glycerol 3-phosphate => CDP-1,2-dioctadecanoylglycerol + diphosphate(3-) | cytosol | - | LKEBDBAN_04021 | -
Phosphatidylglycerol synthase (n-C18:0) | CDP-1,2-dioctadecanoylglycerol + sn-glycerol 3-phosphate(2-) => cytidine 5'-monophosphate(2-) + hydron + Phosphatidylglycerophosphate (dioctadecanoyl, n-C18:0) | cytosol | - | LKEBDBAN_01241 | -
Phosphatidylglycerol phosphate phosphatase (n-C18:0) | H2O + Phosphatidylglycerophosphate (dioctadecanoyl, n-C18:0) => Phosphatidylglycerol (dioctadecanoyl, n-C18:0) + phosphate | cytosol | - | LKEBDBAN_04254 or LKEBDBAN_00655 | -
Lysophospholipase L2 (acyltransferase, 2-acyl-glycerophosphoglycerol, n-C18:0) | 2-Acyl-sn-glycero-3-phosphoglycerol (n-C18:0) + Phosphatidylglycerol (dioctadecanoyl, n-C18:0) => Acyl phosphatidylglycerol (n-C18:0) + sn-glycero-3-phosphoglycerol(1-) | cytosol | - | LKEBDBAN_03264 | -
Lysophospholipase L2 (acyltransferase, 2-acyl-glycerophosphoethanolamine, n-C18:0) | 2-octadecanoyl-sn-glycero-3-phosphoethanolamine + Phosphatidylglycerol (dioctadecanoyl, n-C18:0) => Acyl phosphatidylglycerol (n-C18:0) + glycerophosphatidylethanolamine | cytosol | - | LKEBDBAN_03264 | -
CDP-diacylglycerol synthetase (n-C14:1) | CTP(4-) + hydron + 1,2-ditetradec-7-enoyl-sn-glycerol 3-phosphate => CDP-1,2-ditetradec-7-enoylglycerol + diphosphate(3-) | cytosol | - | LKEBDBAN_04021 | -
CDP-Diacylglycerol pyrophostatase (n-C14:1) | CDP-1,2-ditetradec-7-enoylglycerol + H2O => cytidine 5'-monophosphate(2-) + 2 hydron + 1,2-ditetradec-7-enoyl-sn-glycerol 3-phosphate | cytosol | - | LKEBDBAN_03368 | -
Phosphatidate phosphatase (n-C14:1) | H2O + 1,2-ditetradec-7-enoyl-sn-glycerol 3-phosphate => 1,2-di-(7Z-tetradecenoyl)-sn-glycerol + phosphate | cytosol | - | LKEBDBAN_00655 | -
Diacylglycerol kinase (n-C14:1) | 1,2-di-(7Z-tetradecenoyl)-sn-glycerol + ATP(4-) => ADP(3-) + hydron + 1,2-ditetradec-7-enoyl-sn-glycerol 3-phosphate | cytosol | - | LKEBDBAN_03506 | -
Enoyl-[acyl-carrier-protein] reductase (NADH) (n-C18:0) | hydron + NADH(2-) + Trans-octadec-2-enoyl-[acyl-carrier protein] => NAD(1-) + Octadecanoyl-ACP (n-C18:0ACP) | cytosol | - | LKEBDBAN_00666 | -
Acyl-(acyl carrier protein):phosphate acyltransferase (C18:0) | hydron + Octadecanoyl-ACP (n-C18:0ACP) + phosphate => Acyl carrier protein + Octadecanoyl-phosphate (n-C18:0) | cytosol | - | LKEBDBAN_00448 and LKEBDBAN_00444 | -